One subsystem of YL45 (AGStecher/OMM12-Resource), a genome-scale metabolic model of Turicimonas muris: 3 reactions and 1 gene.

1. UDP-N-acetyl-D-glucosamine 2-epimerase, EC 5.1.3.14
   H2O + UDP-N-acetylglucosamine => UDP + N-Acetyl-D-mannosamine  (cytosol)
   Genes: QQQ98065_1

2. UDP-N-acetyl-D-glucosamine 2-epimerase, EC 5.1.3.14
   UDP-N-acetylglucosamine <=> UDP-N-acetyl-D-mannosamine  (cytosol)
   Genes: QQQ98065_1

3. N-acetyl-D-mannosamine N-acetylmannosaminohydrolase, EC 5.1.3.14
   H2O + UDP-N-acetyl-D-mannosamine => UDP + N-Acetyl-D-mannosamine  (cytosol)
   Genes: QQQ98065_1

Subsystem: Escherichia coli serotype O:1B/Salmonella enterica serotype O:42 O antigen biosynthesis